Novobiocin biosynthesis in Rhodopseudomonas palustris (strain HaA2)
Subsystem of Path2Models BMID000000140703, a genome-scale metabolic model of Rhodopseudomonas palustris (strain HaA2). It holds 2 reactions and 4 genes.
The model assigns no subsystems; reactions are grouped by the KEGG pathway of their KEGG reaction, so a group may be only a fragment of its pathway. Arrows are two-way because the pipeline did not curate directions.

reaction | equation | compartment | EC | gene rule | PMID
MNXR32524_i: L-tyrosine:2-oxoglutarate aminotransferase | 2-oxoglutarate + L-tyrosine zwitterion ⇌ 3-(4-hydroxyphenyl)pyruvate + L-glutamate | intracellular | 2.6.1.1, 2.6.1.5, 2.6.1.57, 2.6.1.9 | RPB_1297 or RPB_4254 | -
MNXR4402_i: Prephenate:NAD+ oxidoreductase(decarboxylating) | prephenate + NAD(+) ⇌ NADH(2-) + CO(2) + 3-(4-hydroxyphenyl)pyruvate | intracellular | 1.3.1.12, 1.3.1.43, 1.3.1.52 | RPB_4255 or MetaCyc_GHF1_4310_MONOMER | -

Genes: RPB_1297, RPB_4254, RPB_4255, MetaCyc_GHF1_4310_MONOMER